Cysteine and methionine metabolism in Pseudomonas aeruginosa
Subsystem of Pseudomonas_aeruginosa_W36662_SEED_model (liaochen1988/Source_code_for_Pseudomonas_Metabolomics_Paper), a genome-scale metabolic model of Pseudomonas aeruginosa. It holds 21 reactions and 31 genes.
The model file names no subsystems; reactions are grouped by the subsystem or pathway that their identifiers have in BiGG, VMH, KEGG or MetaCyc, so a group may be only a fragment of its pathway.

- Acetyl-CoA + L-Serine -> CoA + O-Acetyl-L-serine in the cytosol_0. acetyl CoA L serine O acetyltransferase (EC 2.3.1.30), encoded by fig|287.6637.peg.1306.
- H2S + O-Acetyl-L-serine -> Acetate + L-Cysteine in the cytosol_0. O3 acetyl L serine hydrogen sulfide 2 amino 2 carboxyethyltransferase (EC 2.5.1.47, 2.5.1.65), encoded by fig|287.6637.peg.3509 or fig|287.6637.peg.4652.
- H2O + L-Cysteine -> NH3 + Pyruvate + H+ + H2S in the cytosol_0. L Cysteine hydrogen sulfide lyase deaminating pyruvate forming (EC 4.1.99.1, 4.4.1.1, 4.4.1.28), encoded by fig|287.6637.peg.516.
- Sulfite + Mercaptopyruvate <-> Pyruvate + H2S2O3 in the cytosol_0. 3-Mercaptopyruvate:cyanide sulfurtransferase (EC 2.8.1.2), encoded by fig|287.6637.peg.625.
- 3-Sulfolactate <-> Pyruvate + Sulfite in the cytosol_0. 3-sulfolactate bisulfite-lyase (EC 4.4.1.24), encoded by fig|287.6637.peg.4970 or fig|287.6637.peg.1675 or fig|287.6637.peg.5937.
- H2S2O3 + O-Acetyl-L-homoserine + trdrd -> Acetate + H+ + Sulfite + Homocysteine + trdox in the cytosol_0. O acetyl L homoserine acetate lyase L homocysteine forming, encoded by fig|287.6637.peg.3987 or fig|287.6637.peg.5850 or fig|287.6637.peg.2099.
- Homocysteine + 5-Methyltetrahydropteroyltri-L-glutamate <-> L-Methionine + Tetrahydropteroyltri-L-glutamate in the cytosol_0. 5 Methyltetrahydropteroyltri L glutamate L homocysteine S methyltransferase (EC 2.1.1.14), encoded by fig|287.6637.peg.2486.
- H2O + ATP + L-Methionine -> Phosphate + PPi + S-Adenosyl-L-methionine + H+ in the cytosol_0. ATP L methionine S adenosyltransferase (EC 2.5.1.6), encoded by fig|287.6637.peg.675.
- S-Adenosyl-L-methionine + H+ -> CO2 + S-Adenosylmethioninamine in the cytosol_0. S adenosyl L methionine carboxy lyase 5 deoxy 5 adenosyl3 aminopropylmethylsulfonium forming (EC 4.1.1.50), encoded by fig|287.6637.peg.814 or fig|287.6637.peg.5582.
- Putrescine + S-Adenosylmethioninamine -> H+ + 5-Methylthioadenosine + Spermidine in the cytosol_0. S-Adenosylmethioninamine:putrescine 3-aminopropyltransferase (EC 2.5.1.16), encoded by fig|287.6637.peg.5583 or fig|287.6637.peg.2227.
- L-Glutamate + 4-methylthio 2-oxobutyrate <-> 2-Oxoglutarate + L-Methionine in the cytosol_0. 2-keto-4-methylthiobutyrate transamination (EC 2.6.1.5, 2.6.1.57), encoded by fig|287.6637.peg.1324.
- Homocysteine + 5-Methyltetrahydrofolate <-> L-Methionine + Tetrahydrofolate in the cytosol_0. 5-Methyltetrahydrofolate:L-homocysteine S-methyltransferase (EC 2.1.1.13), encoded by fig|287.6637.peg.2395.
- H2O + S-Adenosyl-homocysteine <-> Homocysteine + Adenosine in the cytosol_0. S-Adenosyl-L-homocysteine hydrolase (EC 3.3.1.1), encoded by fig|287.6637.peg.549 or (fig|287.6637.peg.2216 or fig|287.6637.peg.3375 or fig|287.6637.peg.3945 or fig|287.6637.peg.1274).
- H2S + O-Succinyl-L-homoserine -> Succinate + Homocysteine in the cytosol_0. O4 succinyl L homoserine hydrogen sulfide S 3 amino 3 carboxypropyltransferase (EC 2.5.1.-, 2.5.1.48), encoded by fig|287.6637.peg.5850 or fig|287.6637.peg.3987.
- H2S + O-Acetyl-L-homoserine -> Acetate + Homocysteine in the cytosol_0. O acetyl L homoserine hydrogen sulfide S 3 amino 3 carboxypropyltransferase (EC 2.5.1.49, 4.2.99.10), encoded by fig|287.6637.peg.3987 or fig|287.6637.peg.2099 or fig|287.6637.peg.5850.
- methylthioribulose-1-phosphate -> H2O + 2,3-diketo5-methylthio-1-phosphopentane in the cytosol_0. S-Methyl-5-thio-D-ribulose-1-phosphate hydro-lyase (EC 4.2.1.109), encoded by fig|287.6637.peg.2222.
- 2,3-diketo5-methylthio-1-phosphopentane <-> 2-Hydroxy-3-keto-5-methylthiopentenyl-1-phosphate in the cytosol_0. 2 3 diketo 5 methylthiopentyl 1 phosphate keto enol isomerase (EC 3.1.3.77, 5.3.2.5), encoded by fig|287.6637.peg.2224.
- H2O + 2-Hydroxy-3-keto-5-methylthiopentenyl-1-phosphate -> Phosphate + 1,2-dihydroxy-3-keto-5-methylthiopentene in the cytosol_0. 2 hydroxy 5 methylthio 3 oxopent 1 enyl phosphate phosphohydrolase (EC 3.1.3.77, 3.1.3.87), encoded by fig|287.6637.peg.2224.
- O2 + 1,2-dihydroxy-3-keto-5-methylthiopentene -> Formate + 2 H+ + 4-methylthio 2-oxobutyrate in the cytosol_0. 1 2 dihydroxy 5 methylthiopent 1 en 3 one oxygen oxidoreductase formate forming (EC 1.13.11.54), encoded by fig|287.6637.peg.2223.
- Acetyl-CoA + L-Homoserine -> CoA + O-Acetyl-L-homoserine in the cytosol_0. Acetyl-CoA:L-homoserine O-acetyltransferase (EC 2.3.1.31), encoded by fig|287.6637.peg.505 or fig|287.6637.peg.5142.
- NAD + 3-Mercaptolactate <-> NADH + H+ + Mercaptopyruvate in the cytosol_0. 3-Mercaptolactate:NAD+ oxidoreductase (EC 1.1.1.27), encoded by fig|287.6637.peg.2993 or fig|287.6637.peg.5580.

Genes: fig|287.6637.peg.1306, fig|287.6637.peg.3509, fig|287.6637.peg.4652, fig|287.6637.peg.2222, fig|287.6637.peg.5850, fig|287.6637.peg.3987, fig|287.6637.peg.2099, fig|287.6637.peg.2486, fig|287.6637.peg.516, fig|287.6637.peg.675, fig|287.6637.peg.625, fig|287.6637.peg.505, fig|287.6637.peg.5142, fig|287.6637.peg.2993, fig|287.6637.peg.5580, fig|287.6637.peg.4970, fig|287.6637.peg.1675, fig|287.6637.peg.5937, fig|287.6637.peg.1324, fig|287.6637.peg.2223, fig|287.6637.peg.2395, fig|287.6637.peg.5583, fig|287.6637.peg.2227, fig|287.6637.peg.549, fig|287.6637.peg.2216, fig|287.6637.peg.3375, fig|287.6637.peg.3945, fig|287.6637.peg.1274, fig|287.6637.peg.2224, fig|287.6637.peg.814, fig|287.6637.peg.5582